One subsystem of blankName (saracardoso/Metabolic_Models), a genome-scale metabolic model of Homo sapiens: 27 reactions and 21 genes.

1. MAR01440, EC 1.1.1.34
   2 H+ + HMG-CoA + 2 NADPH => (R)-mevalonate + CoA + 2 NADP+  (cytosol)
   Genes: HMGCR
   Evidence: PMID 10698924, 11108725, 12454262, 3745272, 3883347

2. MAR01445, EC 2.7.1.36
   (R)-mevalonate + ATP => (R)-5-phosphomevalonate + ADP + H+  (cytosol)
   Genes: MVK
   Evidence: PMID 1377680, 14730012, 11108725, 11111075, 12121718, 14730012, 17180682, 7904598

3. MAR01448, EC 2.7.4.2
   (R)-5-diphosphomevalonate + ADP <=> (R)-5-phosphomevalonate + ATP  (cytosol)
   Genes: PMVK
   Evidence: PMID 16519518, 14729858, 10191291, 11108725, 12121718, 14729858, 17180682, 8663599

4. MAR01454, EC 5.3.3.2
   isopentenyl-pPP => dimethylallyl-PP  (cytosol)
   Genes: IDI1 or IDI2
   Evidence: PMID 8806705, 11108725, 12121718, 17180682, 8806705

5. MAR01465, EC 2.5.1.21
   PPi + presqualene-PP <=> 2 farnesyl-PP  (cytosol)
   Genes: FDFT1
   Evidence: PMID 10896663, 11108725, 1527001, 17180682, 7864626, 8509416

6. MAR01467, EC 2.5.1.21
   H+ + NADPH + presqualene-PP => NADP+ + PPi + squalene  (cytosol)
   Genes: FDFT1
   Evidence: PMID 10896663, 10449533, 1527001, 7864626, 8509416

7. MAR01470, EC 1.14.13.132
   H+ + NADPH + O2 + squalene => H2O + NADP+ + squalene 2,3-oxide  (cytosol)
   Genes: SQLE
   Evidence: PMID 10666321, 10484604, 10666321, 11108725, 7946524, 8993542

8. MAR01473, EC 5.4.99.7
   squalene 2,3-oxide => lanosterol  (cytosol)
   Genes: LSS
   Evidence: PMID 8593458, 5918048, 10484604, 11108725, 7639730, 7946524, 8993542

9. MAR01477, EC 1.14.13.70
   H+ + lanosterol + NADPH + O2 => 4,4-dimethyl-14alpha-hydroxymethyl-5alpha-cholesta-8,24-dien-3beta-ol + H2O + NADP+  (cytosol)
   Genes: CYP51A1 Closed in the default model.

10. MAR01478, EC 1.14.13.70
   4,4-dimethyl-14alpha-hydroxymethyl-5alpha-cholesta-8,24-dien-3beta-ol + H+ + NADPH + O2 => 4,4-dimethyl-14alpha-formyl-5alpha-cholesta-8,24-dien-3beta-ol + 2 H2O + NADP+  (cytosol)
   Genes: CYP51A1 Closed in the default model.

11. MAR01479, EC 1.14.13.70
   4,4-dimethyl-14alpha-formyl-5alpha-cholesta-8,24-dien-3beta-ol + NADPH + O2 => 4,4-dimethyl-5alpha-cholesta-8,14,24-trien-3beta-ol + formate + H2O + NADP+  (cytosol)
   Genes: CYP51A1
   Evidence: PMID 11111101 Closed in the default model.

12. MAR01484, EC 1.3.1.70
   4,4-dimethyl-5alpha-cholesta-8,14,24-trien-3beta-ol + H+ + NADPH => 14-demethyllanosterol + NADP+  (cytosol)
   Genes: LBR or TM7SF2
   Evidence: PMID 16784888, 11969204, 7946524

13. MAR01490, EC 1.14.13.72
   14-demethyllanosterol + H+ + NADPH + O2 => 4alpha-hydroxymethyl-4beta-methyl-5alpha-cholesta-8,24-dien-3beta-ol + H2O + NADP+  (cytosol)
   Genes: MSMO1 or FAXDC2

14. MAR01493, EC 1.14.13.72
   4alpha-hydroxymethyl-4beta-methyl-5alpha-cholesta-8,24-dien-3beta-ol + H+ + NADPH + O2 => 4alpha-formyl-4beta-methyl-5alpha-cholesta-8,24-dien-3beta-ol + 2 H2O + NADP+  (cytosol)
   Genes: MSMO1 or FAXDC2

15. MAR01494, EC 1.14.13.72
   4alpha-formyl-4beta-methyl-5alpha-cholesta-8,24-dien-3beta-ol + H+ + NADPH + O2 => 4alpha-carboxy-4beta-methyl-5alpha-cholesta-8,24-dien-3beta-ol + H2O + NADP+  (cytosol)
   Genes: MSMO1 or FAXDC2

16. MAR01495, EC 1.1.1.170
   4alpha-carboxy-4beta-methyl-5alpha-cholesta-8,24-dien-3beta-ol + NADP+ => 3-keto-4-methylzymosterol + CO2 + H+ + NADPH  (cytosol)
   Genes: NSDHL or MAGEA2B or MAGEA2
   Evidence: PMID 10369263, 11969204, 12837764, 14506130, 7946524

17. MAR01500, EC 1.1.1.270
   3-keto-4-methylzymosterol + 3 H+ + NADP+ <=> 4alpha-methylzymosterol + NADPH  (cytosol)
   Genes: HSD17B7
   Evidence: PMID 11969204, 10544267, 12732193, 12829805

18. MAR01502, EC 1.14.13.72
   4alpha-methylzymosterol + H+ + NADPH + O2 => 4alpha-hydroxymethyl-5alpha-cholesta-8,24-dien-3beta-ol + H2O + NADP+  (cytosol)
   Genes: MSMO1 or FAXDC2

19. MAR01503, EC 1.14.13.72
   4alpha-hydroxymethyl-5alpha-cholesta-8,24-dien-3beta-ol + H+ + NADPH + O2 => 4alpha-formyl-5alpha-cholesta-8,24-dien-3beta-ol + 2 H2O + NADP+  (cytosol)
   Genes: MSMO1 or FAXDC2

20. MAR01504, EC 1.14.13.72
   4alpha-formyl-5alpha-cholesta-8,24-dien-3beta-ol + H+ + NADPH + O2 => 4alpha-carboxy-5alpha-cholesta-8,24-dien-3beta-ol + H2O + NADP+  (cytosol)
   Genes: MSMO1 or FAXDC2

21. MAR01505, EC 1.1.1.170
   4alpha-carboxy-5alpha-cholesta-8,24-dien-3beta-ol + NADP+ => 5alpha-cholesta-8,24-dien-3-one + CO2 + H+ + NADPH  (cytosol)
   Genes: NSDHL
   Evidence: PMID 14506130

22. MAR01509, EC 1.1.1.270
   5alpha-cholesta-8,24-dien-3-one + H+ + NADPH => NADP+ + zymosterol  (cytosol)
   Genes: HSD17B7
   Evidence: PMID 11969204

23. MAR01512, EC 5.3.3.5
   zymosterol => 5alpha-cholesta-7,24-dien-3beta-ol  (cytosol)
   Genes: EBP
   Evidence: PMID 10391218, 10391219, 12133002, 2422166, 7946524

24. MAR01516, EC 1.14.21.6
   5alpha-cholesta-7,24-dien-3beta-ol + H+ + NADPH + O2 => 7-dehydrodesmosterol + 2 H2O + NADP+  (cytosol)
   Genes: SC5D
   Evidence: PMID 12189593, 12812989, 11969204

25. MAR01519, EC 1.3.1.21
   7-dehydrodesmosterol + H+ + NADPH => desmosterol + NADP+  (cytosol)
   Genes: DHCR7
   Evidence: PMID 9465114, 15670717, 9465114, 11111101

26. MAR01526, EC 1.3.1.72
   desmosterol + H+ + NADPH => cholesterol + NADP+  (cytosol)
   Genes: DHCR24
   Evidence: PMID 11519011, 15670717, 7946524, 9465114

27. MAR01496, EC 1.1.1.170
   4alpha-carboxy-4beta-methyl-5alpha-cholesta-8,24-dien-3beta-ol + NAD+ => 3-keto-4-methylzymosterol + CO2 + H+ + NADH  (cytosol)
   Genes: NSDHL
   Evidence: PMID 14506130, 10369263, 11969204, 12837764, 14506130, 7946524

Subsystem: Cholesterol biosynthesis 1 (Bloch pathway)